Citric acid cycle in Escherichia coli O55 H7 str 3256 97
Subsystem of AGORA2 Escherichia coli O55 H7 str 3256 97, a genome-scale metabolic model of Escherichia coli O55 H7 str 3256 97, version 2.01. It holds 23 reactions and 31 genes.

reaction | equation | compartment | EC | gene rule | PMID
aconitase (half-reaction A, Citrate hydro-lyase) | Citrate <-> cis-Aconitate + H2O | cytosol | 4.2.1.3 | ECO7815_RS23270 or (ECO7815_RS02210 and ECO7815_RS02210) | -
aconitase (half-reaction B, Isocitrate hydro-lyase) | cis-Aconitate + H2O <-> Isocitrate | cytosol | 4.2.1.3 | ECO7815_RS23270 or (ECO7815_RS02210 and ECO7815_RS02210) | -
isocitrate dehydrogenase NAD irreversible | Isocitrate + NAD+ -> 2-Oxoglutarate + CO2 + NADH | cytosol | - | - | -
2-oxoglutarate dehydrogenase | 2-Oxoglutarate + H+ + Thiamine diphosphate -> 3-Carboxy-1-hydroxypropyl-ThPP + CO2 | cytosol | 1.2.4.2 | 926029.3.114_13.peg or 926029.3.3778_11.peg or 926029.3.3779_12.peg | -
3-Carboxy-1-hydroxypropyl-ThPP:lipoamide | 3-Carboxy-1-hydroxypropyl-ThPP + lipoamide <-> S-Succinyldihydrolipoamide + Thiamine diphosphate | cytosol | 1.2.4.2 | 926029.3.114_13.peg or 926029.3.3778_11.peg or 926029.3.3779_12.peg | -
Isocitrate Dehydrogenase (NADP) | Isocitrate + NADP+ -> 2-Oxoglutarate + CO2 + NADPH | cytosol | 1.1.1.42 | 926029.3.4313_7.peg | -
Isocitrate lyase | Isocitrate -> glyoxylate + Succinate | cytosol | 4.1.3.1 | 926029.3.3057_41.peg | -
succinate dehydrogenase | FAD + Succinate -> FADH2 + Fumarate | cytosol | - | - | -
fumarate reductase | Fumarate + Menaquinol 8 -> Menaquinone 8 + Succinate | cytosol | 1.3.99.1 | 926029.3.3218_26.peg or 926029.3.3219_24.peg | -
succinate dehydrogenase (irreversible) (menaquinone8) | Menaquinone 8 + Succinate -> Fumarate + Menaquinol 8 | cytosol | - | 926029.3.3773_29.peg or 926029.3.3774_33.peg | -
fumarate reductase | 2-Demethylmenaquinol 8 + Fumarate -> 2-Demethylmenaquinone 8 + Succinate | cytosol | 1.3.99.1 | 926029.3.3218_26.peg or 926029.3.3219_24.peg | -
succinate dehydrogenase (irreversible) | Ubiquinone-8 + Succinate -> Fumarate + Ubiquinol-8 | cytosol | 1.3.5.2 | 926029.3.3773_29.peg or 926029.3.3774_33.peg | -
fumarate reductase | Fumarate + Ubiquinol-8 -> Ubiquinone-8 + Succinate | cytosol | 1.3.99.1 | - | -
succinyl-CoA synthetase (ADP-forming) | ATP + CoA + Succinate <-> ADP + phosphate + Succinyl-CoA | cytosol | 6.2.1.5 | 926029.3.3780_21.peg or 926029.3.3781_20.peg | -
succinyl-CoA:enzyme N6-(dihydrolipoyl)lysine S-succinyltransferase, irreversible | dihydrolipoamide + Succinyl-CoA -> S-Succinyldihydrolipoamide + CoA | cytosol | - | 926029.3.114_13.peg or 926029.3.3778_11.peg or 926029.3.3779_12.peg | -
Fumarase | Fumarate + H2O <-> L-malate | cytosol | 4.2.1.2 | 926029.3.3186_35.peg or 926029.3.3204_36.peg or 926029.3.3785_37.peg or 926029.3.4876_36.peg or 926029.3.4877_34.peg | -
(S)-Malate:FAD oxidoreductase, irreversible | FAD + L-malate -> FADH2 + Oxaloacetate | cytosol | - | ECO7815_RS19910 | -
Malate Dehydrogenase | L-malate + NAD+ <-> H+ + NADH + Oxaloacetate | cytosol | 1.1.1.299, 1.1.1.37 | 926029.3.2034_38.peg | -
Oxaloacetate synthase, reversible | Citrate + CoA + H+ <-> Acetyl-CoA + H2O + Oxaloacetate | cytosol | 2.3.3.1, 2.3.3.3, 4.1.3.7 | 926029.3.3771.peg | -
phosphoenolpyruvate carboxykinase | ATP + Oxaloacetate -> ADP + CO2 + Phosphoenolpyruvate | cytosol | 4.1.1.49 | - | -
malic enzyme (NAD) | L-malate + NAD+ -> CO2 + NADH + Pyruvate | cytosol | 1.1.1.38 | ECO7815_RS01245 | -
Citrate Lyase | Citrate -> Acetate + Oxaloacetate | cytosol | 4.1.3.6 | ECO7815_RS06165 or ECO7815_RS06170 or ECO7815_RS06160 | -
succinate dehyrdogenase | FADH2 + Ubiquinone-8 <-> FAD + Ubiquinol-8 | cytosol | 1.3.99.1 | ((ECO7815_RS05695 or ECO7815_RS08420) and (ECO7815_RS08425 or ECO7815_RS05690)) or ECO7815_RS05705 or ECO7815_RS05700 | -

Genes: 926029.3.114_13.peg, 926029.3.3778_11.peg, 926029.3.3779_12.peg, ECO7815_RS23270, ECO7815_RS02210, ECO7815_RS06165, ECO7815_RS06170, ECO7815_RS06160, 926029.3.3218_26.peg, 926029.3.3219_24.peg, 926029.3.3186_35.peg, 926029.3.3204_36.peg, 926029.3.3785_37.peg, 926029.3.4876_36.peg, 926029.3.4877_34.peg, 926029.3.4313_7.peg, 926029.3.3057_41.peg, ECO7815_RS19910, 926029.3.2034_38.peg, ECO7815_RS01245, 926029.3.3771.peg, ECO7815_RS05695, ECO7815_RS08420, ECO7815_RS08425, ECO7815_RS05690, ECO7815_RS05705, ECO7815_RS05700, 926029.3.3773_29.peg, 926029.3.3774_33.peg, 926029.3.3780_21.peg, 926029.3.3781_20.peg